anhydromuropeptides recycling II in an organism that the file does not name
Subsystem of Halo_GEM_v1 (Halo-GEM), a genome-scale metabolic model of an organism that the file does not name. It holds 3 reactions and 3 genes.

1. N-acetyl-beta-muramate 6-phosphate phosphatase, EC 3.1.3.105
   N-acetyl-D-muramate 6-phosphate + H2O => N-Acetylmuramate + phosphate  (cytosol)
   Genes: TD01GL001870

2. N-acetyl-D-muramate 1-kinase, EC 2.7.1.221
   ATP + N-Acetylmuramate => ADP + N-acetyl-alpha-D-muramate 1-phosphate + H+  (cytosol)
   Genes: TD01GL002917

3. N-acetyl-alpha-D-muramate 1-phosphate uridylyltransferase, EC 2.7.7.99
   N-acetyl-alpha-D-muramate 1-phosphate + H+ + UDP => phosphate + UDP-N-acetyl-alpha-D-muramate  (cytosol)
   Genes: TD01GL002918

Genes: TD01GL002918, TD01GL002917, TD01GL001870